One subsystem of EMBL GEMs Propionibacterium acidifaciens DSM 21887, a genome-scale metabolic model of Propionibacterium acidifaciens DSM 21887: 7 reactions and 3 genes.
The model file names no subsystems; reactions are grouped by the subsystem or pathway that their identifiers have in BiGG, VMH, KEGG or MetaCyc, so a group may be only a fragment of its pathway.

reaction | equation | compartment | EC | gene rule | PMID
Benzoylsuccinyl-CoA thiolase | CoA + 4 H+ + O-Succinylbenzoyl-CoA <=> Succinyl-CoA + Benzoyl-CoA | cytosol | - | - | -
Succinyl:benzoate CoA transferase | 4 H+ + Succinyl-CoA + Benzoate <=> Succinate + Benzoyl-CoA | cytosol | - | WP_081660564.1 | -
Succinyl:4-hydroxybenzoate CoA transferase | 4-Hydroxybenzoate + Succinyl-CoA <=> Succinate + 4 hydroxybenoyl CoA | cytosol | - | WP_081660564.1 | -
Benzyl alcohol dehydrogenase | NAD+ + Benzyl alcohol <=> H+ + NADH + Benzaldehyde | cytosol | 1.1.1.90 | WP_081660657.1 | -
Benzaldehyde dehydrogenase | H2O + NAD+ + Benzaldehyde => 2 H+ + NADH + Benzoate | cytosol | 1.2.1.29 | WP_081660656.1 | -
P-cresol transport vis diffusion (extra-organism to periplasm) | P-Cresol [periplasm] <=> P-Cresol [extracellular space] | several | - | - | -
P-cresol methylhydroxylase (membrane bound, enzyme) | H2O + P-Cresol + 2 Periplasmic cytochromes c type oxidized => 2 H+ + 4-Hydroxy-benzyl alcohol + 2 Periplasmic cytochromes c type - reduced | periplasm | - | - | -

Genes: WP_081660657.1, WP_081660656.1, WP_081660564.1

Subsystem: Aromatic Compound degradation